One subsystem of ecModel_batch (SysBioChalmers/EnzymeConstrained_humanModels), a genome-scale metabolic model of Homo sapiens: 309 reactions and 33 genes (part 1 of 2).

1. (arm)
   benzo[a]pyrene + H+ + NADPH + O2 -> pmet_HMR_6992  (cytosol)
   Genes: CYP1B1 or CYP1A1

2. (No1)
   2.1786e-05 prot_Q16678 [extracellular] + pmet_HMR_6992 [cytosol] -> benzo[a]pyrene-9,10-oxide [cytosol] + H2O [cytosol] + NADP+ [cytosol]
   Genes: CYP1B1

3. HMR_6997
   benzo[a]pyrene-9,10-oxide -> 9-hydroxybenzo[a]pyrene  (cytosol)

4. (arm)
   9-hydroxybenzo[a]pyrene + H+ + NADPH + O2 -> pmet_HMR_7000  (cytosol)
   Genes: CYP1B1 or CYP1A1

5. (No1)
   2.1786e-05 prot_Q16678 [extracellular] + pmet_HMR_7000 [cytosol] -> 9-hydroxybenzo[a]pyrene-4,5-oxide [cytosol] + H2O [cytosol] + NADP+ [cytosol]
   Genes: CYP1B1

6. (No2)
   2.1786e-05 prot_P04798 [extracellular] + pmet_HMR_7000 [cytosol] -> 9-hydroxybenzo[a]pyrene-4,5-oxide [cytosol] + H2O [cytosol] + NADP+ [cytosol]
   Genes: CYP1A1

7. (No2)
   2.1786e-05 prot_P04798 [extracellular] + pmet_HMR_6992 [cytosol] -> benzo[a]pyrene-9,10-oxide [cytosol] + H2O [cytosol] + NADP+ [cytosol]
   Genes: CYP1A1

8. (arm)
   benzo[a]pyrene + H+ + NADPH + O2 -> pmet_HMR_6993  (cytosol)
   Genes: CYP1B1 or CYP1A1

9. (No1)
   2.1786e-05 prot_Q16678 [extracellular] + pmet_HMR_6993 [cytosol] -> benzo[a]pyrene-7,8-oxide [cytosol] + H2O [cytosol] + NADP+ [cytosol]
   Genes: CYP1B1

10. (No1)
   benzo[a]pyrene-7,8-oxide [cytosol] + H2O [cytosol] + 0.00020745 prot_P07099 [extracellular] -> benzo[a]pyrene-7,8-diol [cytosol]
   Genes: EPHX1

11. (arm)
   benzo[a]pyrene-7,8-diol + GSH + H+ -> pmet_HMR_6998  (cytosol)
   Genes: MGST1 or GSTO2 or GSTP1 or MGST2 or GSTM3 or MGST3 or GSTO1 or GSTM4 or GSTA4 or GSTK1 or GSTM2

12. (No1)
   2.0276e-07 prot_P10620 [extracellular] + pmet_HMR_6998 [cytosol] -> 7,8-dihydro-7-hydroxy-8-S-glutathionyl-benzo[a]pyrene [cytosol] + H2O [cytosol]
   Genes: MGST1

13. (No2)
   2.0276e-07 prot_Q9H4Y5 [extracellular] + pmet_HMR_6998 [cytosol] -> 7,8-dihydro-7-hydroxy-8-S-glutathionyl-benzo[a]pyrene [cytosol] + H2O [cytosol]
   Genes: GSTO2

14. (No3)
   2.0276e-07 prot_P09211 [extracellular] + pmet_HMR_6998 [cytosol] -> 7,8-dihydro-7-hydroxy-8-S-glutathionyl-benzo[a]pyrene [cytosol] + H2O [cytosol]
   Genes: GSTP1

15. (No4)
   2.0276e-07 prot_Q99735 [extracellular] + pmet_HMR_6998 [cytosol] -> 7,8-dihydro-7-hydroxy-8-S-glutathionyl-benzo[a]pyrene [cytosol] + H2O [cytosol]
   Genes: MGST2

16. (No5)
   2.0276e-07 prot_P21266 [extracellular] + pmet_HMR_6998 [cytosol] -> 7,8-dihydro-7-hydroxy-8-S-glutathionyl-benzo[a]pyrene [cytosol] + H2O [cytosol]
   Genes: GSTM3

17. (No6)
   2.0276e-07 prot_O14880 [extracellular] + pmet_HMR_6998 [cytosol] -> 7,8-dihydro-7-hydroxy-8-S-glutathionyl-benzo[a]pyrene [cytosol] + H2O [cytosol]
   Genes: MGST3

18. (No7)
   2.0276e-07 prot_P78417 [extracellular] + pmet_HMR_6998 [cytosol] -> 7,8-dihydro-7-hydroxy-8-S-glutathionyl-benzo[a]pyrene [cytosol] + H2O [cytosol]
   Genes: GSTO1

19. (No8)
   2.0276e-07 prot_Q03013 [extracellular] + pmet_HMR_6998 [cytosol] -> 7,8-dihydro-7-hydroxy-8-S-glutathionyl-benzo[a]pyrene [cytosol] + H2O [cytosol]
   Genes: GSTM4

20. (No9)
   2.0276e-07 prot_O15217 [extracellular] + pmet_HMR_6998 [cytosol] -> 7,8-dihydro-7-hydroxy-8-S-glutathionyl-benzo[a]pyrene [cytosol] + H2O [cytosol]
   Genes: GSTA4

21. (No10)
   2.0276e-07 prot_Q9Y2Q3 [extracellular] + pmet_HMR_6998 [cytosol] -> 7,8-dihydro-7-hydroxy-8-S-glutathionyl-benzo[a]pyrene [cytosol] + H2O [cytosol]
   Genes: GSTK1

22. (No11)
   2.0276e-07 prot_P28161 [extracellular] + pmet_HMR_6998 [cytosol] -> 7,8-dihydro-7-hydroxy-8-S-glutathionyl-benzo[a]pyrene [cytosol] + H2O [cytosol]
   Genes: GSTM2

23. (arm)
   benzo[a]pyrene-7,8-diol + H+ + NADPH + O2 -> pmet_HMR_6999  (cytosol)
   Genes: CYP1B1 or CYP1A1

24. (No1)
   2.1786e-05 prot_Q16678 [extracellular] + pmet_HMR_6999 [cytosol] -> benzo[a]pyrene-7,8-dihydrodiol-9,10-oxide [cytosol] + H2O [cytosol] + NADP+ [cytosol]
   Genes: CYP1B1

25. (No2)
   2.1786e-05 prot_P04798 [extracellular] + pmet_HMR_6999 [cytosol] -> benzo[a]pyrene-7,8-dihydrodiol-9,10-oxide [cytosol] + H2O [cytosol] + NADP+ [cytosol]
   Genes: CYP1A1

26. (reversible) (No1)
   benzo[a]pyrene-7,8-diol [cytosol] + 0.00020745 prot_P07099 [extracellular] -> benzo[a]pyrene-7,8-oxide [cytosol] + H2O [cytosol]
   Genes: EPHX1

27. (No2)
   2.1786e-05 prot_P04798 [extracellular] + pmet_HMR_6993 [cytosol] -> benzo[a]pyrene-7,8-oxide [cytosol] + H2O [cytosol] + NADP+ [cytosol]
   Genes: CYP1A1

28. (arm)
   benzo[a]pyrene + H+ + NADPH + O2 -> pmet_HMR_6994  (cytosol)
   Genes: CYP1B1 or CYP1A1

29. (No1)
   2.1786e-05 prot_Q16678 [extracellular] + pmet_HMR_6994 [cytosol] -> benzo[a]pyrene-4,5-oxide [cytosol] + H2O [cytosol] + NADP+ [cytosol]
   Genes: CYP1B1

30. (reversible) (arm)
   benzo[a]pyrene-4,5-oxide + GSH + H+ -> pmet_HMR_6995_REV  (cytosol)
   Genes: MGST1 or GSTO2 or GSTP1 or MGST2 or GSTM3 or MGST3 or GSTO1 or GSTM4 or GSTA4 or GSTK1 or GSTM2

31. (reversible) (No1)
   2.0276e-07 prot_P10620 [extracellular] + pmet_HMR_6995_REV [cytosol] -> 4,5-dihydro-4-hydroxy-5-S-glutathionyl-benzo[a]pyrene [cytosol]
   Genes: MGST1

32. (arm)
   4,5-dihydro-4-hydroxy-5-S-glutathionyl-benzo[a]pyrene -> pmet_HMR_6995  (cytosol)
   Genes: MGST1 or GSTO2 or GSTP1 or MGST2 or GSTM3 or MGST3 or GSTO1 or GSTM4 or GSTA4 or GSTK1 or GSTM2

33. (No1)
   2.8935e-08 prot_P10620 [extracellular] + pmet_HMR_6995 [cytosol] -> benzo[a]pyrene-4,5-oxide [cytosol] + GSH [cytosol] + H+ [cytosol]
   Genes: MGST1

34. (arm)
   (1R,2S)-naphthalene 1,2-oxide + GSH -> pmet_HMR_7003  (cytosol)
   Genes: MGST1 or GSTO2 or GSTP1 or MGST2 or GSTM3 or MGST3 or GSTO1 or GSTM4 or GSTA4 or GSTK1 or GSTM2

35. (No1)
   2.0276e-07 prot_P10620 [extracellular] + pmet_HMR_7003 [cytosol] -> (1R)-hydroxy-(2R)-glutathionyl-1,2-dihydronaphthalene [cytosol] + H+ [cytosol]
   Genes: MGST1

36. (No2)
   2.0276e-07 prot_Q9H4Y5 [extracellular] + pmet_HMR_7003 [cytosol] -> (1R)-hydroxy-(2R)-glutathionyl-1,2-dihydronaphthalene [cytosol] + H+ [cytosol]
   Genes: GSTO2

37. (No3)
   2.0276e-07 prot_P09211 [extracellular] + pmet_HMR_7003 [cytosol] -> (1R)-hydroxy-(2R)-glutathionyl-1,2-dihydronaphthalene [cytosol] + H+ [cytosol]
   Genes: GSTP1

38. (No4)
   2.0276e-07 prot_Q99735 [extracellular] + pmet_HMR_7003 [cytosol] -> (1R)-hydroxy-(2R)-glutathionyl-1,2-dihydronaphthalene [cytosol] + H+ [cytosol]
   Genes: MGST2

39. (No5)
   2.0276e-07 prot_P21266 [extracellular] + pmet_HMR_7003 [cytosol] -> (1R)-hydroxy-(2R)-glutathionyl-1,2-dihydronaphthalene [cytosol] + H+ [cytosol]
   Genes: GSTM3

40. (No6)
   2.0276e-07 prot_O14880 [extracellular] + pmet_HMR_7003 [cytosol] -> (1R)-hydroxy-(2R)-glutathionyl-1,2-dihydronaphthalene [cytosol] + H+ [cytosol]
   Genes: MGST3

41. (No7)
   2.0276e-07 prot_P78417 [extracellular] + pmet_HMR_7003 [cytosol] -> (1R)-hydroxy-(2R)-glutathionyl-1,2-dihydronaphthalene [cytosol] + H+ [cytosol]
   Genes: GSTO1

42. (No8)
   2.0276e-07 prot_Q03013 [extracellular] + pmet_HMR_7003 [cytosol] -> (1R)-hydroxy-(2R)-glutathionyl-1,2-dihydronaphthalene [cytosol] + H+ [cytosol]
   Genes: GSTM4

43. (No9)
   2.0276e-07 prot_O15217 [extracellular] + pmet_HMR_7003 [cytosol] -> (1R)-hydroxy-(2R)-glutathionyl-1,2-dihydronaphthalene [cytosol] + H+ [cytosol]
   Genes: GSTA4

44. (No10)
   2.0276e-07 prot_Q9Y2Q3 [extracellular] + pmet_HMR_7003 [cytosol] -> (1R)-hydroxy-(2R)-glutathionyl-1,2-dihydronaphthalene [cytosol] + H+ [cytosol]
   Genes: GSTK1

45. (No11)
   2.0276e-07 prot_P28161 [extracellular] + pmet_HMR_7003 [cytosol] -> (1R)-hydroxy-(2R)-glutathionyl-1,2-dihydronaphthalene [cytosol] + H+ [cytosol]
   Genes: GSTM2

46. (arm)
   (1S,2R)-naphthalene 1,2-oxide + GSH -> pmet_HMR_7013  (cytosol)
   Genes: MGST1 or GSTO2 or GSTP1 or MGST2 or GSTM3 or MGST3 or GSTO1 or GSTM4 or GSTA4 or GSTK1 or GSTM2

47. (No1)
   2.0276e-07 prot_P10620 [extracellular] + pmet_HMR_7013 [cytosol] -> (1S)-hydroxy-(2S)-glutathionyl-1,2-dihydronaphthalene [cytosol] + H+ [cytosol]
   Genes: MGST1

48. (No2)
   2.0276e-07 prot_Q9H4Y5 [extracellular] + pmet_HMR_7013 [cytosol] -> (1S)-hydroxy-(2S)-glutathionyl-1,2-dihydronaphthalene [cytosol] + H+ [cytosol]
   Genes: GSTO2

49. (No3)
   2.0276e-07 prot_P09211 [extracellular] + pmet_HMR_7013 [cytosol] -> (1S)-hydroxy-(2S)-glutathionyl-1,2-dihydronaphthalene [cytosol] + H+ [cytosol]
   Genes: GSTP1

50. (No4)
   2.0276e-07 prot_Q99735 [extracellular] + pmet_HMR_7013 [cytosol] -> (1S)-hydroxy-(2S)-glutathionyl-1,2-dihydronaphthalene [cytosol] + H+ [cytosol]
   Genes: MGST2

51. (No5)
   2.0276e-07 prot_P21266 [extracellular] + pmet_HMR_7013 [cytosol] -> (1S)-hydroxy-(2S)-glutathionyl-1,2-dihydronaphthalene [cytosol] + H+ [cytosol]
   Genes: GSTM3

52. (No6)
   2.0276e-07 prot_O14880 [extracellular] + pmet_HMR_7013 [cytosol] -> (1S)-hydroxy-(2S)-glutathionyl-1,2-dihydronaphthalene [cytosol] + H+ [cytosol]
   Genes: MGST3

53. (No7)
   2.0276e-07 prot_P78417 [extracellular] + pmet_HMR_7013 [cytosol] -> (1S)-hydroxy-(2S)-glutathionyl-1,2-dihydronaphthalene [cytosol] + H+ [cytosol]
   Genes: GSTO1

54. (No8)
   2.0276e-07 prot_Q03013 [extracellular] + pmet_HMR_7013 [cytosol] -> (1S)-hydroxy-(2S)-glutathionyl-1,2-dihydronaphthalene [cytosol] + H+ [cytosol]
   Genes: GSTM4

55. (No9)
   2.0276e-07 prot_O15217 [extracellular] + pmet_HMR_7013 [cytosol] -> (1S)-hydroxy-(2S)-glutathionyl-1,2-dihydronaphthalene [cytosol] + H+ [cytosol]
   Genes: GSTA4

56. (No10)
   2.0276e-07 prot_Q9Y2Q3 [extracellular] + pmet_HMR_7013 [cytosol] -> (1S)-hydroxy-(2S)-glutathionyl-1,2-dihydronaphthalene [cytosol] + H+ [cytosol]
   Genes: GSTK1

57. (No11)
   2.0276e-07 prot_P28161 [extracellular] + pmet_HMR_7013 [cytosol] -> (1S)-hydroxy-(2S)-glutathionyl-1,2-dihydronaphthalene [cytosol] + H+ [cytosol]
   Genes: GSTM2

58. (arm)
   aflatoxin B1-exo-8,9-epoxide + GSH + H+ -> pmet_HMR_7022  (cytosol)
   Genes: MGST1 or GSTO2 or GSTP1 or MGST2 or GSTM3 or MGST3 or GSTO1 or GSTM4 or GSTA4 or GSTK1 or GSTM2

59. (No1)
   2.0276e-07 prot_P10620 [extracellular] + pmet_HMR_7022 [cytosol] -> aflatoxin B1-exo-8,9-epoxide-GSH [cytosol]
   Genes: MGST1

60. (No2)
   2.0276e-07 prot_Q9H4Y5 [extracellular] + pmet_HMR_7022 [cytosol] -> aflatoxin B1-exo-8,9-epoxide-GSH [cytosol]
   Genes: GSTO2

61. (No3)
   2.0276e-07 prot_P09211 [extracellular] + pmet_HMR_7022 [cytosol] -> aflatoxin B1-exo-8,9-epoxide-GSH [cytosol]
   Genes: GSTP1

62. (No4)
   2.0276e-07 prot_Q99735 [extracellular] + pmet_HMR_7022 [cytosol] -> aflatoxin B1-exo-8,9-epoxide-GSH [cytosol]
   Genes: MGST2

63. (No5)
   2.0276e-07 prot_P21266 [extracellular] + pmet_HMR_7022 [cytosol] -> aflatoxin B1-exo-8,9-epoxide-GSH [cytosol]
   Genes: GSTM3

64. (No6)
   2.0276e-07 prot_O14880 [extracellular] + pmet_HMR_7022 [cytosol] -> aflatoxin B1-exo-8,9-epoxide-GSH [cytosol]
   Genes: MGST3

65. (No7)
   2.0276e-07 prot_P78417 [extracellular] + pmet_HMR_7022 [cytosol] -> aflatoxin B1-exo-8,9-epoxide-GSH [cytosol]
   Genes: GSTO1

66. (No8)
   2.0276e-07 prot_Q03013 [extracellular] + pmet_HMR_7022 [cytosol] -> aflatoxin B1-exo-8,9-epoxide-GSH [cytosol]
   Genes: GSTM4

67. (No9)
   2.0276e-07 prot_O15217 [extracellular] + pmet_HMR_7022 [cytosol] -> aflatoxin B1-exo-8,9-epoxide-GSH [cytosol]
   Genes: GSTA4

68. (No10)
   2.0276e-07 prot_Q9Y2Q3 [extracellular] + pmet_HMR_7022 [cytosol] -> aflatoxin B1-exo-8,9-epoxide-GSH [cytosol]
   Genes: GSTK1

69. (No11)
   2.0276e-07 prot_P28161 [extracellular] + pmet_HMR_7022 [cytosol] -> aflatoxin B1-exo-8,9-epoxide-GSH [cytosol]
   Genes: GSTM2

70. (arm)
   GSH + trichloroethene -> pmet_HMR_7029  (cytosol)
   Genes: MGST1 or GSTO2 or GSTP1 or MGST2 or GSTM3 or MGST3 or GSTO1 or GSTM4 or GSTA4 or GSTK1 or GSTM2

71. (No1)
   2.0276e-07 prot_P10620 [extracellular] + pmet_HMR_7029 [cytosol] -> hydrochloride [cytosol] + S-(1,2-dichlorovinyl)glutathione [cytosol]
   Genes: MGST1

72. (No2)
   2.0276e-07 prot_Q9H4Y5 [extracellular] + pmet_HMR_7029 [cytosol] -> hydrochloride [cytosol] + S-(1,2-dichlorovinyl)glutathione [cytosol]
   Genes: GSTO2

73. (No3)
   2.0276e-07 prot_P09211 [extracellular] + pmet_HMR_7029 [cytosol] -> hydrochloride [cytosol] + S-(1,2-dichlorovinyl)glutathione [cytosol]
   Genes: GSTP1

74. (No4)
   2.0276e-07 prot_Q99735 [extracellular] + pmet_HMR_7029 [cytosol] -> hydrochloride [cytosol] + S-(1,2-dichlorovinyl)glutathione [cytosol]
   Genes: MGST2

75. (No5)
   2.0276e-07 prot_P21266 [extracellular] + pmet_HMR_7029 [cytosol] -> hydrochloride [cytosol] + S-(1,2-dichlorovinyl)glutathione [cytosol]
   Genes: GSTM3

76. (No6)
   2.0276e-07 prot_O14880 [extracellular] + pmet_HMR_7029 [cytosol] -> hydrochloride [cytosol] + S-(1,2-dichlorovinyl)glutathione [cytosol]
   Genes: MGST3

77. (No7)
   2.0276e-07 prot_P78417 [extracellular] + pmet_HMR_7029 [cytosol] -> hydrochloride [cytosol] + S-(1,2-dichlorovinyl)glutathione [cytosol]
   Genes: GSTO1

78. (No8)
   2.0276e-07 prot_Q03013 [extracellular] + pmet_HMR_7029 [cytosol] -> hydrochloride [cytosol] + S-(1,2-dichlorovinyl)glutathione [cytosol]
   Genes: GSTM4

79. (No9)
   2.0276e-07 prot_O15217 [extracellular] + pmet_HMR_7029 [cytosol] -> hydrochloride [cytosol] + S-(1,2-dichlorovinyl)glutathione [cytosol]
   Genes: GSTA4

80. (No10)
   2.0276e-07 prot_Q9Y2Q3 [extracellular] + pmet_HMR_7029 [cytosol] -> hydrochloride [cytosol] + S-(1,2-dichlorovinyl)glutathione [cytosol]
   Genes: GSTK1

81. (No11)
   2.0276e-07 prot_P28161 [extracellular] + pmet_HMR_7029 [cytosol] -> hydrochloride [cytosol] + S-(1,2-dichlorovinyl)glutathione [cytosol]
   Genes: GSTM2

82. (arm)
   bromobenzene-3,4-oxide + GSH + H+ -> pmet_HMR_7041  (cytosol)
   Genes: MGST1 or GSTO2 or GSTP1 or MGST2 or GSTM3 or MGST3 or GSTO1 or GSTM4 or GSTA4 or GSTK1 or GSTM2

83. (No1)
   2.0276e-07 prot_P10620 [extracellular] + pmet_HMR_7041 [cytosol] -> 3,4-dihydro-3-hydroxy-4-S-glutathionyl bromobenzene [cytosol]
   Genes: MGST1

84. (No2)
   2.0276e-07 prot_Q9H4Y5 [extracellular] + pmet_HMR_7041 [cytosol] -> 3,4-dihydro-3-hydroxy-4-S-glutathionyl bromobenzene [cytosol]
   Genes: GSTO2

85. (No3)
   2.0276e-07 prot_P09211 [extracellular] + pmet_HMR_7041 [cytosol] -> 3,4-dihydro-3-hydroxy-4-S-glutathionyl bromobenzene [cytosol]
   Genes: GSTP1

86. (No4)
   2.0276e-07 prot_Q99735 [extracellular] + pmet_HMR_7041 [cytosol] -> 3,4-dihydro-3-hydroxy-4-S-glutathionyl bromobenzene [cytosol]
   Genes: MGST2

87. (No5)
   2.0276e-07 prot_P21266 [extracellular] + pmet_HMR_7041 [cytosol] -> 3,4-dihydro-3-hydroxy-4-S-glutathionyl bromobenzene [cytosol]
   Genes: GSTM3

88. (No6)
   2.0276e-07 prot_O14880 [extracellular] + pmet_HMR_7041 [cytosol] -> 3,4-dihydro-3-hydroxy-4-S-glutathionyl bromobenzene [cytosol]
   Genes: MGST3

89. (No7)
   2.0276e-07 prot_P78417 [extracellular] + pmet_HMR_7041 [cytosol] -> 3,4-dihydro-3-hydroxy-4-S-glutathionyl bromobenzene [cytosol]
   Genes: GSTO1

90. (No8)
   2.0276e-07 prot_Q03013 [extracellular] + pmet_HMR_7041 [cytosol] -> 3,4-dihydro-3-hydroxy-4-S-glutathionyl bromobenzene [cytosol]
   Genes: GSTM4

91. (No9)
   2.0276e-07 prot_O15217 [extracellular] + pmet_HMR_7041 [cytosol] -> 3,4-dihydro-3-hydroxy-4-S-glutathionyl bromobenzene [cytosol]
   Genes: GSTA4

92. (No10)
   2.0276e-07 prot_Q9Y2Q3 [extracellular] + pmet_HMR_7041 [cytosol] -> 3,4-dihydro-3-hydroxy-4-S-glutathionyl bromobenzene [cytosol]
   Genes: GSTK1

93. (No11)
   2.0276e-07 prot_P28161 [extracellular] + pmet_HMR_7041 [cytosol] -> 3,4-dihydro-3-hydroxy-4-S-glutathionyl bromobenzene [cytosol]
   Genes: GSTM2

94. (arm)
   bromobenzene-2,3-oxide + GSH + H+ -> pmet_HMR_7050  (cytosol)
   Genes: MGST1 or GSTO2 or GSTP1 or MGST2 or GSTM3 or MGST3 or GSTO1 or GSTM4 or GSTA4 or GSTK1 or GSTM2

95. (No1)
   2.0276e-07 prot_P10620 [extracellular] + pmet_HMR_7050 [cytosol] -> 2,3-dihydro-2-S-glutathionyl-3-hydroxy bromobenzene [cytosol]
   Genes: MGST1

96. (No2)
   2.0276e-07 prot_Q9H4Y5 [extracellular] + pmet_HMR_7050 [cytosol] -> 2,3-dihydro-2-S-glutathionyl-3-hydroxy bromobenzene [cytosol]
   Genes: GSTO2

97. (No3)
   2.0276e-07 prot_P09211 [extracellular] + pmet_HMR_7050 [cytosol] -> 2,3-dihydro-2-S-glutathionyl-3-hydroxy bromobenzene [cytosol]
   Genes: GSTP1

98. (No4)
   2.0276e-07 prot_Q99735 [extracellular] + pmet_HMR_7050 [cytosol] -> 2,3-dihydro-2-S-glutathionyl-3-hydroxy bromobenzene [cytosol]
   Genes: MGST2

99. (No5)
   2.0276e-07 prot_P21266 [extracellular] + pmet_HMR_7050 [cytosol] -> 2,3-dihydro-2-S-glutathionyl-3-hydroxy bromobenzene [cytosol]
   Genes: GSTM3

100. (No6)
   2.0276e-07 prot_O14880 [extracellular] + pmet_HMR_7050 [cytosol] -> 2,3-dihydro-2-S-glutathionyl-3-hydroxy bromobenzene [cytosol]
   Genes: MGST3

101. (No7)
   2.0276e-07 prot_P78417 [extracellular] + pmet_HMR_7050 [cytosol] -> 2,3-dihydro-2-S-glutathionyl-3-hydroxy bromobenzene [cytosol]
   Genes: GSTO1

102. (No8)
   2.0276e-07 prot_Q03013 [extracellular] + pmet_HMR_7050 [cytosol] -> 2,3-dihydro-2-S-glutathionyl-3-hydroxy bromobenzene [cytosol]
   Genes: GSTM4

103. (No9)
   2.0276e-07 prot_O15217 [extracellular] + pmet_HMR_7050 [cytosol] -> 2,3-dihydro-2-S-glutathionyl-3-hydroxy bromobenzene [cytosol]
   Genes: GSTA4

104. (No10)
   2.0276e-07 prot_Q9Y2Q3 [extracellular] + pmet_HMR_7050 [cytosol] -> 2,3-dihydro-2-S-glutathionyl-3-hydroxy bromobenzene [cytosol]
   Genes: GSTK1

105. (No11)
   2.0276e-07 prot_P28161 [extracellular] + pmet_HMR_7050 [cytosol] -> 2,3-dihydro-2-S-glutathionyl-3-hydroxy bromobenzene [cytosol]
   Genes: GSTM2

106. (arm)
   1-nitronaphthalene-5,6-oxide + GSH + H+ -> pmet_HMR_7079  (cytosol)
   Genes: MGST1 or GSTO2 or GSTP1 or MGST2 or GSTM3 or MGST3 or GSTO1 or GSTM4 or GSTA4 or GSTK1 or GSTM2

107. (No1)
   2.0276e-07 prot_P10620 [extracellular] + pmet_HMR_7079 [cytosol] -> 1-nitro-5-hydroxy-6-glutathionyl-5,6-dihydronaphthalene [cytosol]
   Genes: MGST1

108. (No2)
   2.0276e-07 prot_Q9H4Y5 [extracellular] + pmet_HMR_7079 [cytosol] -> 1-nitro-5-hydroxy-6-glutathionyl-5,6-dihydronaphthalene [cytosol]
   Genes: GSTO2

109. (No3)
   2.0276e-07 prot_P09211 [extracellular] + pmet_HMR_7079 [cytosol] -> 1-nitro-5-hydroxy-6-glutathionyl-5,6-dihydronaphthalene [cytosol]
   Genes: GSTP1

110. (No4)
   2.0276e-07 prot_Q99735 [extracellular] + pmet_HMR_7079 [cytosol] -> 1-nitro-5-hydroxy-6-glutathionyl-5,6-dihydronaphthalene [cytosol]
   Genes: MGST2

111. (No5)
   2.0276e-07 prot_P21266 [extracellular] + pmet_HMR_7079 [cytosol] -> 1-nitro-5-hydroxy-6-glutathionyl-5,6-dihydronaphthalene [cytosol]
   Genes: GSTM3

112. (No6)
   2.0276e-07 prot_O14880 [extracellular] + pmet_HMR_7079 [cytosol] -> 1-nitro-5-hydroxy-6-glutathionyl-5,6-dihydronaphthalene [cytosol]
   Genes: MGST3

113. (No7)
   2.0276e-07 prot_P78417 [extracellular] + pmet_HMR_7079 [cytosol] -> 1-nitro-5-hydroxy-6-glutathionyl-5,6-dihydronaphthalene [cytosol]
   Genes: GSTO1

114. (No8)
   2.0276e-07 prot_Q03013 [extracellular] + pmet_HMR_7079 [cytosol] -> 1-nitro-5-hydroxy-6-glutathionyl-5,6-dihydronaphthalene [cytosol]
   Genes: GSTM4

115. (No9)
   2.0276e-07 prot_O15217 [extracellular] + pmet_HMR_7079 [cytosol] -> 1-nitro-5-hydroxy-6-glutathionyl-5,6-dihydronaphthalene [cytosol]
   Genes: GSTA4

116. (No10)
   2.0276e-07 prot_Q9Y2Q3 [extracellular] + pmet_HMR_7079 [cytosol] -> 1-nitro-5-hydroxy-6-glutathionyl-5,6-dihydronaphthalene [cytosol]
   Genes: GSTK1

117. (No11)
   2.0276e-07 prot_P28161 [extracellular] + pmet_HMR_7079 [cytosol] -> 1-nitro-5-hydroxy-6-glutathionyl-5,6-dihydronaphthalene [cytosol]
   Genes: GSTM2

118. (arm)
   1-nitronaphthalene-5,6-oxide + GSH + H+ -> pmet_HMR_7080  (cytosol)
   Genes: MGST1 or GSTO2 or GSTP1 or MGST2 or GSTM3 or MGST3 or GSTO1 or GSTM4 or GSTA4 or GSTK1 or GSTM2

119. (No1)
   2.0276e-07 prot_P10620 [extracellular] + pmet_HMR_7080 [cytosol] -> 1-nitro-5-glutathionyl-6-hydroxy-5,6-dihydronaphthalene [cytosol]
   Genes: MGST1

120. (No2)
   2.0276e-07 prot_Q9H4Y5 [extracellular] + pmet_HMR_7080 [cytosol] -> 1-nitro-5-glutathionyl-6-hydroxy-5,6-dihydronaphthalene [cytosol]
   Genes: GSTO2

121. (No3)
   2.0276e-07 prot_P09211 [extracellular] + pmet_HMR_7080 [cytosol] -> 1-nitro-5-glutathionyl-6-hydroxy-5,6-dihydronaphthalene [cytosol]
   Genes: GSTP1

122. (No4)
   2.0276e-07 prot_Q99735 [extracellular] + pmet_HMR_7080 [cytosol] -> 1-nitro-5-glutathionyl-6-hydroxy-5,6-dihydronaphthalene [cytosol]
   Genes: MGST2

123. (No5)
   2.0276e-07 prot_P21266 [extracellular] + pmet_HMR_7080 [cytosol] -> 1-nitro-5-glutathionyl-6-hydroxy-5,6-dihydronaphthalene [cytosol]
   Genes: GSTM3

124. (No6)
   2.0276e-07 prot_O14880 [extracellular] + pmet_HMR_7080 [cytosol] -> 1-nitro-5-glutathionyl-6-hydroxy-5,6-dihydronaphthalene [cytosol]
   Genes: MGST3

125. (No7)
   2.0276e-07 prot_P78417 [extracellular] + pmet_HMR_7080 [cytosol] -> 1-nitro-5-glutathionyl-6-hydroxy-5,6-dihydronaphthalene [cytosol]
   Genes: GSTO1

126. (No8)
   2.0276e-07 prot_Q03013 [extracellular] + pmet_HMR_7080 [cytosol] -> 1-nitro-5-glutathionyl-6-hydroxy-5,6-dihydronaphthalene [cytosol]
   Genes: GSTM4

127. (No9)
   2.0276e-07 prot_O15217 [extracellular] + pmet_HMR_7080 [cytosol] -> 1-nitro-5-glutathionyl-6-hydroxy-5,6-dihydronaphthalene [cytosol]
   Genes: GSTA4

128. (No10)
   2.0276e-07 prot_Q9Y2Q3 [extracellular] + pmet_HMR_7080 [cytosol] -> 1-nitro-5-glutathionyl-6-hydroxy-5,6-dihydronaphthalene [cytosol]
   Genes: GSTK1

129. (No11)
   2.0276e-07 prot_P28161 [extracellular] + pmet_HMR_7080 [cytosol] -> 1-nitro-5-glutathionyl-6-hydroxy-5,6-dihydronaphthalene [cytosol]
   Genes: GSTM2

130. (arm)
   1-nitronaphthalene-7,8-oxide + GSH + H+ -> pmet_HMR_7083  (cytosol)
   Genes: MGST1 or GSTO2 or GSTP1 or MGST2 or GSTM3 or MGST3 or GSTO1 or GSTM4 or GSTA4 or GSTK1 or GSTM2

131. (No1)
   2.0276e-07 prot_P10620 [extracellular] + pmet_HMR_7083 [cytosol] -> 1-nitro-7-hydroxy-8-glutathionyl-7,8-dihydronaphthalene [cytosol]
   Genes: MGST1

132. (No2)
   2.0276e-07 prot_Q9H4Y5 [extracellular] + pmet_HMR_7083 [cytosol] -> 1-nitro-7-hydroxy-8-glutathionyl-7,8-dihydronaphthalene [cytosol]
   Genes: GSTO2

133. (No3)
   2.0276e-07 prot_P09211 [extracellular] + pmet_HMR_7083 [cytosol] -> 1-nitro-7-hydroxy-8-glutathionyl-7,8-dihydronaphthalene [cytosol]
   Genes: GSTP1

134. (No4)
   2.0276e-07 prot_Q99735 [extracellular] + pmet_HMR_7083 [cytosol] -> 1-nitro-7-hydroxy-8-glutathionyl-7,8-dihydronaphthalene [cytosol]
   Genes: MGST2

135. (No5)
   2.0276e-07 prot_P21266 [extracellular] + pmet_HMR_7083 [cytosol] -> 1-nitro-7-hydroxy-8-glutathionyl-7,8-dihydronaphthalene [cytosol]
   Genes: GSTM3

136. (No6)
   2.0276e-07 prot_O14880 [extracellular] + pmet_HMR_7083 [cytosol] -> 1-nitro-7-hydroxy-8-glutathionyl-7,8-dihydronaphthalene [cytosol]
   Genes: MGST3

137. (No7)
   2.0276e-07 prot_P78417 [extracellular] + pmet_HMR_7083 [cytosol] -> 1-nitro-7-hydroxy-8-glutathionyl-7,8-dihydronaphthalene [cytosol]
   Genes: GSTO1

138. (No8)
   2.0276e-07 prot_Q03013 [extracellular] + pmet_HMR_7083 [cytosol] -> 1-nitro-7-hydroxy-8-glutathionyl-7,8-dihydronaphthalene [cytosol]
   Genes: GSTM4

139. (No9)
   2.0276e-07 prot_O15217 [extracellular] + pmet_HMR_7083 [cytosol] -> 1-nitro-7-hydroxy-8-glutathionyl-7,8-dihydronaphthalene [cytosol]
   Genes: GSTA4

140. (No10)
   2.0276e-07 prot_Q9Y2Q3 [extracellular] + pmet_HMR_7083 [cytosol] -> 1-nitro-7-hydroxy-8-glutathionyl-7,8-dihydronaphthalene [cytosol]
   Genes: GSTK1

141. (No11)
   2.0276e-07 prot_P28161 [extracellular] + pmet_HMR_7083 [cytosol] -> 1-nitro-7-hydroxy-8-glutathionyl-7,8-dihydronaphthalene [cytosol]
   Genes: GSTM2

142. (arm)
   1-nitronaphthalene-7,8-oxide + GSH + H+ -> pmet_HMR_7084  (cytosol)
   Genes: MGST1 or GSTO2 or GSTP1 or MGST2 or GSTM3 or MGST3 or GSTO1 or GSTM4 or GSTA4 or GSTK1 or GSTM2

143. (No1)
   2.0276e-07 prot_P10620 [extracellular] + pmet_HMR_7084 [cytosol] -> 1-nitro-7-glutathionyl-8-hydroxy-7,8-dihydronaphthalene [cytosol]
   Genes: MGST1

144. (No2)
   2.0276e-07 prot_Q9H4Y5 [extracellular] + pmet_HMR_7084 [cytosol] -> 1-nitro-7-glutathionyl-8-hydroxy-7,8-dihydronaphthalene [cytosol]
   Genes: GSTO2

145. (No3)
   2.0276e-07 prot_P09211 [extracellular] + pmet_HMR_7084 [cytosol] -> 1-nitro-7-glutathionyl-8-hydroxy-7,8-dihydronaphthalene [cytosol]
   Genes: GSTP1

146. (No4)
   2.0276e-07 prot_Q99735 [extracellular] + pmet_HMR_7084 [cytosol] -> 1-nitro-7-glutathionyl-8-hydroxy-7,8-dihydronaphthalene [cytosol]
   Genes: MGST2

147. (No5)
   2.0276e-07 prot_P21266 [extracellular] + pmet_HMR_7084 [cytosol] -> 1-nitro-7-glutathionyl-8-hydroxy-7,8-dihydronaphthalene [cytosol]
   Genes: GSTM3

148. (No6)
   2.0276e-07 prot_O14880 [extracellular] + pmet_HMR_7084 [cytosol] -> 1-nitro-7-glutathionyl-8-hydroxy-7,8-dihydronaphthalene [cytosol]
   Genes: MGST3

149. (No7)
   2.0276e-07 prot_P78417 [extracellular] + pmet_HMR_7084 [cytosol] -> 1-nitro-7-glutathionyl-8-hydroxy-7,8-dihydronaphthalene [cytosol]
   Genes: GSTO1

150. (No8)
   2.0276e-07 prot_Q03013 [extracellular] + pmet_HMR_7084 [cytosol] -> 1-nitro-7-glutathionyl-8-hydroxy-7,8-dihydronaphthalene [cytosol]
   Genes: GSTM4

151. (No9)
   2.0276e-07 prot_O15217 [extracellular] + pmet_HMR_7084 [cytosol] -> 1-nitro-7-glutathionyl-8-hydroxy-7,8-dihydronaphthalene [cytosol]
   Genes: GSTA4

152. (No10)
   2.0276e-07 prot_Q9Y2Q3 [extracellular] + pmet_HMR_7084 [cytosol] -> 1-nitro-7-glutathionyl-8-hydroxy-7,8-dihydronaphthalene [cytosol]
   Genes: GSTK1

153. (No11)
   2.0276e-07 prot_P28161 [extracellular] + pmet_HMR_7084 [cytosol] -> 1-nitro-7-glutathionyl-8-hydroxy-7,8-dihydronaphthalene [cytosol]
   Genes: GSTM2

154. (arm)
   2,2-dichloroacetaldehyde + GSH + H+ -> pmet_HMR_7089  (cytosol)
   Genes: MGST1 or GSTO2 or GSTP1 or MGST2 or GSTM3 or MGST3 or GSTO1 or GSTM4 or GSTA4 or GSTK1 or GSTM2

155. (No1)
   2.0276e-07 prot_P10620 [extracellular] + pmet_HMR_7089 [cytosol] -> S-(2,2-dichloro-1-hydroxy)ethyl glutathione [cytosol]
   Genes: MGST1

Subsystem: Metabolism of xenobiotics by cytochrome P450